gapfilled_cpd00001_c0 (C-CoMP-STC/GEM-mit1002): Lysine biosynthesis
Organism: an organism or community that the file does not name
12 reactions and 10 genes.
The model file names no subsystems; reactions are grouped by the subsystem or pathway that their identifiers have in BiGG, VMH, KEGG or MetaCyc, so a group may be only a fragment of its pathway.

1. N-Succinyl-LL-2,6-diaminoheptanedioate amidohydrolase (rxn01973_c0), EC 3.5.1.18
   H2O + N-Succinyl-L-2,6-diaminopimelate <=> Succinate + LL-2,6-Diaminopimelate  (cytosol)
   Genes: 1482 or 2663

2. LL-2,6-Diaminoheptanedioate 2-epimerase (rxn01974_c0), EC 5.1.1.7
   LL-2,6-Diaminopimelate <=> meso-2,6-Diaminopimelate  (cytosol)
   Genes: 153

3. UDP-N-acetylmuramoyl-L-alanyl-D-glutamate:(L)-meso-2,6-diaminoheptanedioate gamma-ligase (ADP-forming) (rxn02011_c0), EC 6.3.2.13
   ATP + meso-2,6-Diaminopimelate + UDP-N-acetylmuramoyl-L-alanyl-D-glutamate => ADP + Phosphate + H+ + UDP-N-acetylmuramoyl-L-alanyl-D-gamma-glutamyl-meso-2-6-diaminopimelate  (cytosol)
   Genes: 2927

4. UDP-N-acetylmuramoyl-L-alanyl-D-glutamyl-meso-2,6-diaminoheptanedioate:D-alanyl-D-alanine ligase(ADP-forming) (rxn03164_c0), EC 6.3.2.10, 6.3.2.15
   ATP + Ala-Ala + UDP-N-acetylmuramoyl-L-alanyl-D-gamma-glutamyl-meso-2-6-diaminopimelate => ADP + Phosphate + H+ + UDP-N-acetylmuramoyl-L-alanyl-D-glutamyl-6-carboxy-L-lysyl-D-alanyl- D-alanine  (cytosol)
   Genes: 2926

5. meso-2,6-diaminoheptanedioate carboxy-lyase (L-lysine-forming) (rxn00313_c0), EC 4.1.1.20
   H+ + meso-2,6-Diaminopimelate => CO2 + L-Lysine  (cytosol)
   Genes: 154

6. L-aspartate-4-semialdehyde hydro-lyase [adding pyruvate and cyclizing; (2S,4S)-4-hydroxy-2,3,4,5-tetrahydrodipicolinate-forming] (rxn40037_c0), EC 4.3.3.7
   Pyruvate + L-Aspartate4-semialdehyde <=> H2O + H+ + (2S,4S)-4-Hydroxy-2,3,4,5-tetrahydrodipicolinate  (cytosol)
   Genes: 165 or 2122

7. 2,3,4,5-tetrahydrodipicolinate:NADP+ 4-oxidoreductase (rxn39452_c0)
   H2O + NADP + tetrahydrodipicolinate <=> NADPH + H+ + (2S,4S)-4-Hydroxy-2,3,4,5-tetrahydrodipicolinate  (cytosol)
   Genes: 1412

8. 2,3,4,5-tetrahydrodipicolinate:NAD+ 4-oxidoreductase (rxn39451_c0), EC 1.17.1.8
   H2O + NAD + tetrahydrodipicolinate <=> NADH + H+ + (2S,4S)-4-Hydroxy-2,3,4,5-tetrahydrodipicolinate  (cytosol)
   Genes: 1412

9. rxn03012 (rxn03012_c0), EC 3.5.99.-
   L-2-Amino-6-oxopimelate => H2O + H+ + tetrahydrodipicolinate  (cytosol)

10. Succinyl-CoA:2,3,4,5-tetrahydropyridine-2,6-dicarboxylate N-succinyltransferase (rxn03031_c0), EC 2.3.1.117
   H2O + Succinyl-CoA + tetrahydrodipicolinate => CoA + N-Succinyl-L-2-amino-6-oxopimelate  (cytosol)
   Genes: 975

11. 2,3,4,5-Tetrahydrodipicolinate:NADP+ oxidoreductase (rxn02929_c0), EC 1.3.1.26
   NADP + tetrahydrodipicolinate <=> NADPH + H+ + Dihydrodipicolinate  (cytosol)
   Genes: 1412

12. L-2-Aminoadipate:2-oxoglutarate aminotransferase (rxn01423_c0), EC 2.6.1.39
   2-Oxoglutarate + L-2-Aminoadipate <=> L-Glutamate + 2-Oxoadipate  (cytosol)

Genes: 153, 2927, 154, 2926, 975, 1412, 1482, 2663, 165, 2122